One subsystem of gapfilled_cpd00034_c0 (C-CoMP-STC/GEM-mit1002), a genome-scale metabolic model of an organism or community that the file does not name: 12 reactions and 12 genes.
The model file names no subsystems; reactions are grouped by the subsystem or pathway that their identifiers have in BiGG, VMH, KEGG or MetaCyc, so a group may be only a fragment of its pathway.

- NAD + L-Malate <=> NADH + Oxaloacetate + H+ in the cytosol. (S)-malate:NAD+ oxidoreductase (EC 1.1.1.299, 1.1.1.37), encoded by 3380.
- H2O + Acetyl-CoA + Oxaloacetate => CoA + H+ + Citrate in the cytosol. acetyl-CoA:oxaloacetate C-acetyltransferase (thioester-hydrolysing) (EC 2.3.3.1, 2.3.3.16, 2.3.3.3), encoded by 1864.
- Citrate <=> H2O + cis-Aconitate in the cytosol. citrate hydro-lyase (cis-aconitate-forming) (EC 4.2.1.3, 4.2.1.4), encoded by 747 or 754 or 362.
- Isocitrate <=> H2O + cis-Aconitate in the cytosol. isocitrate hydro-lyase (cis-aconitate-forming) (EC 4.2.1.3), encoded by 747 or 754 or 362.
- ATP + CoA + Succinate => ADP + Phosphate + Succinyl-CoA in the cytosol. Succinate:CoA ligase (ADP-forming) (EC 6.2.1.5), encoded by 1872 and 1871.
- Succinyl-CoA + Dihydrolipoamide <=> CoA + S-Succinyldihydrolipoamide in the cytosol. succinyl-CoA:enzyme N6-(dihydrolipoyl)lysine S-succinyltransferase (EC 2.3.1.61), encoded by 1870.
- Lipoamide + 3-Carboxy-1-hydroxypropyl-ThPP <=> TPP + S-Succinyldihydrolipoamide in the cytosol. 3-Carboxy-1-hydroxypropyl-ThPP:lipoamde (EC 1.2.4.2), encoded by 1869.
- 2-Oxoglutarate + TPP + H+ => CO2 + 3-Carboxy-1-hydroxypropyl-ThPP in the cytosol. 2-Oxoglutarate:Thiamin diphosphate 2-oxidoreductase(decarboxylating (EC 1.2.4.2), encoded by 1869.
- L-Malate <=> H2O + Fumarate in the cytosol. (S)-malate hydro-lyase (fumarate-forming) (EC 4.2.1.2), encoded by 1930 or 3061.
- NADP + Isocitrate <=> NADPH + H+ + Oxalosuccinate in the cytosol. Isocitrate:NADP+ oxidoreductase (decarboxylating) (EC 1.1.1.42), encoded by 1754.
- H+ + Oxalosuccinate => CO2 + 2-Oxoglutarate in the cytosol. oxalosuccinate carboxy-lyase (2-oxoglutarate-forming) (EC 1.1.1.42, 4.1.1.-), encoded by 1754.
- NAD + Isocitrate => NADH + CO2 + 2-Oxoglutarate in the cytosol. Isocitrate:NAD+ oxidoreductase (decarboxylating) (EC 1.1.1.286, 1.1.1.41), no gene assigned.

Genes: 1754, 1869, 1870, 3380, 1872, 1871, 1930, 3061, 747, 754, 362, 1864

Subsystem: Citrate cycle (TCA cycle)